One subsystem of filtered-Reactions.tbl (DriesClose/Validation-PaRMMoSaHN), a genome-scale metabolic model of an organism or community that the file does not name: 33 reactions.

1. Butanoate:CoA ligase (AMP-forming), EC 6.2.1.3
   ATP + CoA + Butyrate → PPi + H+ + AMP + Butyryl-CoA  (cytosol)
   KEGG R01176; MetaNetX MNXR106852

2. Palmitate:CoA ligase (AMP-forming), EC 6.2.1.3
   ATP + CoA + Palmitate → PPi + H+ + AMP + Palmitoyl-CoA  (cytosol)
   KEGG R01280; MetaNetX MNXR99153

3. FACOAL140(ISO), EC 6.2.1.3
   ATP + CoA + fa1 → PPi + AMP + fa1coa  (cytosol)

4. FACOAL150(anteiso), EC 6.2.1.3
   ATP + CoA + fa4 → PPi + AMP + fa4coa  (cytosol)

5. FACOAL150(ISO), EC 6.2.1.3
   ATP + CoA + fa3 → PPi + AMP + fa3coa  (cytosol)

6. FACOAL160(ISO), EC 6.2.1.3
   ATP + CoA + fa6 → PPi + AMP + fa6coa  (cytosol)

7. FACOAL170(anteiso), EC 6.2.1.3
   ATP + CoA + fa12 → PPi + AMP + fa12coa  (cytosol)

8. FACOAL170(ISO), EC 6.2.1.3
   ATP + CoA + fa11 → PPi + AMP + fa11coa  (cytosol)

9. acyl-coenzyme A ligase, EC 6.2.1.3
   ATP + CoA + Myristic acid → PPi + H+ + AMP + Myristoyl-CoA  (cytosol)

10. fatty-acid-CoA ligase (decanoate transport via vectoral Co-A coupling), EC 6.2.1.3
   ATP [cytosol] + CoA [cytosol] + H+ [extracellular space] + Decanoate [extracellular space] → PPi [cytosol] + 2 H+ [cytosol] + AMP [cytosol] + Decanoyl-CoA [cytosol]

11. fatty-acid-CoA ligase (dodecanoate transport via vectoral Co-A coupling), EC 6.2.1.3
   ATP [cytosol] + CoA [cytosol] + H+ [extracellular space] + ddca [extracellular space] → PPi [cytosol] + 2 H+ [cytosol] + AMP [cytosol] + Lauroyl-CoA [cytosol]

12. fatty-acid-CoA ligase (tetradecanoate transport via vectoral Co-A coupling), EC 6.2.1.3
   ATP [cytosol] + CoA [cytosol] + H+ [extracellular space] + Myristic acid [extracellular space] → PPi [cytosol] + 2 H+ [cytosol] + AMP [cytosol] + Myristoyl-CoA [cytosol]

13. fatty-acid-CoA ligase (tetradecenoate transport via vectoral Co-A coupling), EC 6.2.1.3
   ATP [cytosol] + CoA [cytosol] + H+ [extracellular space] + tetradecenoate [extracellular space] → PPi [cytosol] + H+ [cytosol] + AMP [cytosol] + Tetradecenoyl-CoA [cytosol]

14. fatty-acid-CoA ligase (hexadecanoate transport via vectoral Co-A coupling), EC 6.2.1.3
   ATP [cytosol] + CoA [cytosol] + H+ [extracellular space] + Palmitate [extracellular space] → PPi [cytosol] + 2 H+ [cytosol] + AMP [cytosol] + Palmitoyl-CoA [cytosol]

15. fatty-acid-CoA ligase (hexadecenoate transport via vectoral Co-A coupling), EC 6.2.1.3
   ATP [cytosol] + CoA [cytosol] + H+ [extracellular space] + hexadecenoate [extracellular space] → PPi [cytosol] + H+ [cytosol] + AMP [cytosol] + Hexadecenoyl-CoA [cytosol]

16. fatty-acid-CoA ligase (octadecanoate transport via vectoral Co-A coupling), EC 6.2.1.3
   ATP [cytosol] + CoA [cytosol] + H+ [extracellular space] + ocdca [extracellular space] → PPi [cytosol] + 2 H+ [cytosol] + AMP [cytosol] + strcoa [cytosol]

17. fatty-acid-CoA ligase (octadecenoate transport via vectoral Co-A coupling), EC 6.2.1.3
   ATP [cytosol] + CoA [cytosol] + H+ [extracellular space] + octadecenoate [extracellular space] → PPi [cytosol] + H+ [cytosol] + AMP [cytosol] + Octadecenoyl-CoA [cytosol]

18. fatty-acid-CoA ligase (hexanoate transport via vectoral Co-A coupling), EC 6.2.1.3
   ATP [cytosol] + CoA [cytosol] + H+ [extracellular space] + Hexanoate [extracellular space] → PPi [cytosol] + 2 H+ [cytosol] + AMP [cytosol] + Hexanoyl-CoA [cytosol]

19. fatty-acid-CoA ligase (octanoate transport via vectoral Co-A coupling), EC 6.2.1.3
   ATP [cytosol] + CoA [cytosol] + H+ [extracellular space] + octanoate [extracellular space] → PPi [cytosol] + 2 H+ [cytosol] + AMP [cytosol] + Octanoyl-CoA [cytosol]

20. octanoyl-CoA ligase, EC 6.2.1.3
   ATP + CoA + octanoate → PPi + H+ + AMP + Octanoyl-CoA  (cytosol)
   MetaNetX MNXR99205

21. fatty-acid--CoA ligase (octadecynoate), EC 6.2.1.3
   ATP + CoA + octadecynoate → PPi + AMP + Octadecynoyl-CoA  (cytosol)

22. acyl-coenzyme A ligase, EC 6.2.1.3
   ATP + CoA + ocdca → PPi + H+ + AMP + strcoa  (cytosol)
   MetaNetX MNXR99164

23. acyl-coenzyme A ligase, EC 6.2.1.3
   ATP + CoA + ddca → PPi + H+ + AMP + Lauroyl-CoA  (cytosol)
   MetaNetX MNXR120051

24. fatty-acid--CoA ligase (decanoate), peroxisomal, EC 6.2.1.3
   ATP + CoA + Decanoate → PPi + H+ + AMP + Decanoyl-CoA  (cytosol)
   MetaNetX MNXR118203

25. fatty-acid--CoA ligase (Iso-C16:1), EC 6.2.1.3
   ATP + CoA + Fatty acid (Iso-C16:1) ⇌ PPi + H+ + AMP + Iso-C16:1 CoA  (cytosol)

26. fatty-acid--CoA ligase (anteiso-C17:1), EC 6.2.1.3
   ATP + CoA + Fatty acid (Anteiso-C17:1) ⇌ PPi + H+ + AMP + Anteiso-C17:1 CoA  (cytosol)

27. fatty-acid--CoA ligase (Iso-C17:1), EC 6.2.1.3
   ATP + CoA + Fatty acid (Iso-C17:1) ⇌ PPi + H+ + AMP + Iso-C17:1 CoA  (cytosol)

28. fatty-acid--CoA ligase (Iso-C14:0), EC 6.2.1.3
   ATP + CoA + fa1 → PPi + AMP + Iso-C14:0 CoA  (cytosol)

29. fatty-acid--CoA ligase (anteiso-C15:0), EC 6.2.1.3
   ATP + CoA + fa4 → PPi + AMP + Anteiso-C15:0 CoA  (cytosol)

30. fatty-acid--CoA ligase (Iso-C15:0), EC 6.2.1.3
   ATP + CoA + fa3 → PPi + AMP + Iso-C15:0 CoA  (cytosol)

31. fatty-acid--CoA ligase (Iso-C16:0), EC 6.2.1.3
   ATP + CoA + fa6 → PPi + AMP + Iso-C16:0 CoA  (cytosol)

32. fatty-acid--CoA ligase (Iso-C17:0), EC 6.2.1.3
   ATP + CoA + fa11 → PPi + AMP + Iso-C17:0 CoA  (cytosol)

33. acyl coa transferase (c18:1(c9)), EC 6.2.1.3
   ATP + CoA + Oleate → PPi + H+ + AMP + cis-octadec-9-enoyl-coa  (cytosol)
   MetaNetX MNXR122919

Subsystem: oleate biosynthesis I (plants)